De Novo Triacylglycerol Biosynthesis TG(22:0/12:0/a-17:0) (SMP0109762, PW110805)

Organism: Bos taurus
Category: Metabolic
Propagated by homology from PW036932

Steps
1. NADH + Dihydroxyacetone phosphate + Hydrogen Ion => NAD + Glycerol 3-phosphate; catalyst: Glycerol-3-phosphate dehydrogenase [NAD(+)], cytoplasmic (GPD1)
2. Docosanoyl-CoA + Glycerol 3-phosphate => Coenzyme A + LPA(22:0/0:0); catalyst: Dihydroxyacetone phosphate acyltransferase (GNPAT)
3. Transport: LPA(22:0/0:0) [Mitochondrial Outer Membrane] => LPA(22:0/0:0) [Endoplasmic Reticulum Membrane]
4. Lauroyl-CoA + LPA(22:0/0:0) => Coenzyme A + PA(22:0/12:0); catalyst: 1-acyl-sn-glycerol-3-phosphate acyltransferase alpha (AGPAT1)
5. Water + PA(22:0/12:0) => DG(22:0/12:0/0:0) + Phosphate; catalyst: Lipin 1 (LPIN1)
6. Anteisoheptadecanoyl-CoA + DG(22:0/12:0/0:0) => Coenzyme A + TG(22:0/12:0/a-17:0); catalyst: Diacylglycerol O-acyltransferase 1 (DGAT1)

Linked pathways
Glycolysis via Dihydroxyacetone phosphate

Proteins
Glycerol-3-phosphate dehydrogenase [NAD(+)], cytoplasmic (GPD1, Q5EA88); Dihydroxyacetone phosphate acyltransferase (GNPAT, A4IF87); Lipin 1 (LPIN1, E1BPE8); Diacylglycerol O-acyltransferase 1 (DGAT1, Q8MK44); 1-acyl-sn-glycerol-3-phosphate acyltransferase alpha (AGPAT1, Q95JH2)

Metabolites
Anteisoheptadecanoyl-CoA; Coenzyme A; DG(22:0/12:0/0:0); Dihydroxyacetone phosphate; Docosanoyl-CoA; Glycerol 3-phosphate; Hydrogen Ion; LPA(22:0/0:0); Lauroyl-CoA; NAD; NADH; PA(22:0/12:0); Phosphate; TG(22:0/12:0/a-17:0); Water

Description
A triglyceride (TG, triacylglycerol, TAG, or triacylglyceride) is an ester derived from glycerol and three fatty acids. Triglycerides are the main constituents of body fat in humans and other animals, as well as vegetable fat. They are also present in the blood to enable the bidirectional transference of adipose fat and blood glucose from the liver, and are a major component of human skin oils (Wikipedia). De novo biosynthesis of triglycerides is also known as the phosphatidic acid pathway, and it is mainly associated with the liver and adipose tissue. All membrane-localized enzymes are coloured dark green in the image. First, dihydroxyacetone phosphate (or glycerone phosphate) from glycolysis is used by the cytosolic enzyme glycerol-3-phosphate dehydrogenase [NAD(+)] to synthesize sn-glycerol 3-phosphate. Second, the mitochondrial outer membrane enzyme glycerol-3-phosphate acyltransferase esterifies an acyl-group to the sn-1 position of sn-glycerol 3-phosphate to form 1-acyl-sn-glycerol 3-phosphate (lysophosphatidic acid or LPA). The next three steps are localized to the endoplasmic reticulum membrane. The enzyme 1-acyl-sn-glycerol-3-phosphate acyltransferase converts LPA into phosphatidic acid (1,2-diacyl-sn-glycerol 3-phosphate) by esterifying an acyl-group to the sn-2 position of the glycerol backbone. Next, magnesium-dependent phosphatidate phosphatase catalyzes the conversion of phosphatidic acid into diacylglycerol. Last, the enzyme diacylglycerol O-acyltransferase synthesizes triacylglycerol from diacylglycerol and a fatty acyl-CoA.

References
PMID 8944226